# Nitrogen cycle - Tenacibaculum tangerinum
KEGG pathway ttg01310
Organism: Tenacibaculum tangerinum (Prokaryotes > Bacteria > Bacteroidota > Tenacibaculum)
The steps and any description are KEGG's general ones. This genome's genes are matched to them by orthology.
Only part of this genome's gene assignments is listed here.
Class: Pathway map

This map is essentially the same as map00910 Nitrogen metabolism, but an emphasis here is how chemical compounds are transformed as a biogeochemical cycle and how different microorganisms are involved in specific transformation processes represented by KEGG module M numbers. They include: nitrogen fixation of converting atmospheric nitrogen to ammonia by diazotrophs, such as Rhizobium and Klebsiella, nitrification or oxidation of ammonia to nitrite and nitrate by denitrifying bacteria, such as Nitrosospira, denitrification or reduction of nitrate ultimately to molecular nitrogen by denitrifying bacteria, such as Pseudomonas, dissimilatory nitrate reduction from nitrate to ammonia by many bacteria including Enterobacteria, and annamox or anaerobic ammonium oxidation for conversion of nitrite and ammonium ion directly to molecular nitrogen by certain Planctomycetota. In the nitrogen cycle, eukaryotes are involved only in the energy-consuming assimilatory nitrate reduction. More details of organism groups responsible for each transformation step can be viewed from Taxonomy mapping.

Dissimilatory nitrate reduction, nitrate => ammonia (module M00530, partly present)
1. Nitrate => Nitrite. Nitrite + Acceptor + H2O <=> Nitrate + Reduced acceptor (R00798, EC 1.7.99.-). Catalysed by nitrate reductase (cytochrome): P8625_06335. Alternatively: 2 Ferrocytochrome + Nitrate <=> 2 Ferricytochrome + Nitrite + H2O (R03071, EC 1.9.6.1). Catalysed by nitrate reductase (cytochrome): P8625_06335.
2. Nitrite => Ammonia. Ammonia + 2 H2O + 6 Ferricytochrome c <=> Nitrite + 6 Ferrocytochrome c + 6 H+ (R05712, EC 1.7.2.2). Catalysed by nitrite reductase (cytochrome c-552): nrfA (P8625_02805); cytochrome c nitrite reductase small subunit: nrfH (P8625_02810).

Further reactions
* Nitrous oxide => Nitrogen. Nitrogen + 2 Ferricytochrome c + H2O <=> Nitrous oxide + 2 Ferrocytochrome c + 2 H+ (R02804, EC 1.7.2.4). Catalysed by nitrous-oxide reductase: nosZ (P8625_12375).
* Nitrite => Ammonia. Ammonia + 2 H2O + 6 Oxidized ferredoxin <=> Nitrite + 6 Reduced ferredoxin + 6 H+ (R00790, EC 1.7.7.1). Catalysed by ferredoxin-nitrite reductase: P8625_00510.
